Pathway: Steroid degradation - Pandoraea pnomenusa DSM 16536
KEGG pathway ppnm00984
Organism: Pandoraea pnomenusa DSM 16536 (Prokaryotes > Bacteria > Betaproteobacteria > Pandoraea)
Genes are placed on KEGG's reference pathway by orthology. The organism may not use every step.
Class: Metabolism > Xenobiotics biodegradation and metabolism

Reactions:
- 3-[(3aS,4S,5R,7aS)-5-Hydroxy-7a-methyl-1-oxooctahydro-1H-inden-4-yl]-3-oxopropanoyl-CoA => Acetyl-CoA + (3aS,4S,5R,7aS)-5-Hydroxy-7a-methyl-1-oxooctahydro-1H-indene-4-carboxyl-CoA. 3-[(3aS,4S,5R,7aS)-5-Hydroxy-7a-methyl-1-oxooctahydro-1H-inden-4-yl]-3-oxopropanoyl-CoA + CoA <=> (3aS,4S,5R,7aS)-5-Hydroxy-7a-methyl-1-oxooctahydro-1H-indene-4-carboxyl-CoA + Acetyl-CoA (R13479, EC 2.3.1.16). Catalysed by acetyl-CoA acyltransferase: LV28_12020, LV28_18355.
- 9-Carboxy-6-methyl-3,7-dioxononanoyl-CoA => Acetyl-CoA + 7-Carboxy-4-methyl-5-oxoheptanoyl-CoA. 9-Carboxy-6-methyl-3,7-dioxononanoyl-CoA + CoA <=> 7-Carboxy-4-methyl-5-oxoheptanoyl-CoA + Acetyl-CoA (R13483, EC 2.3.1.16). Catalysed by acetyl-CoA acyltransferase: LV28_12020, LV28_18355.
- (25R)-3-Oxocholest-4-en-26-oyl-CoA <=> (25S)-3-Oxocholest-4-en-26-oyl-CoA (R13462, EC 5.1.99.4). Catalysed by alpha-methylacyl-CoA racemase: LV28_23105.
- 3,24-Dioxocholest-4-en-26-oyl-CoA => Propanoyl-CoA + 3-Oxochol-4-en-24-oyl-CoA. 3,24-Dioxocholest-4-en-26-oyl-CoA + CoA <=> 3-Oxochol-4-en-24-oyl-CoA + Propanoyl-CoA (R13467, EC 2.3.1.16). Catalysed by acetyl-CoA acyltransferase: LV28_12020, LV28_18355.
- 3,22-Dioxochol-4-en-24-oyl-CoA => Acetyl-CoA + 3-Oxopregnene-20-carboxyl-CoA. 3,22-Dioxochol-4-en-24-oyl-CoA + CoA <=> 3-Oxopregnene-20-carboxyl-CoA + Acetyl-CoA (R13471, EC 2.3.1.16). Catalysed by acetyl-CoA acyltransferase: LV28_12020, LV28_18355.
